One subsystem of pair10_40-400REF (csiro/PLUM), a genome-scale metabolic model of Pseudomonas aeruginosa PAO1: 6 reactions.
The model file names no subsystems; reactions are grouped by the subsystem or pathway that their identifiers have in BiGG, VMH, KEGG or MetaCyc, so a group may be only a fragment of its pathway.

1. Spontaneous conversion
   GDP-(2S,3S,6R)-3-hydroxy-5-amino-6-methyl-3,6-dihydro-2H-pyran + H+ => GDP-(2S,3S,6R)-3-hydroxy-5-imino-6-methyloxane  (cytosol)

2. DTDP-3-amino-3,6-dideoxy-alpha-D-galactopyranose transaminase
   DTDP-3-amino-3,6-dideoxy-alpha-D-galactopyranose + 2-Oxoglutarate => DTDP-3-dehydro-6-deoxy-alpha-D-galactopyranose + L-Glutamate  (cytosol)

3. Lumped glycosyltransferase reactions group O:51: glucosyltransferase, acetyl-galactosaminyltransferase, acetyl-glucosaminyltransferase, galactosyltransferase
   UDP-N-acetyl-D-galactosamine + Undecaprenyl diphospho N-acetyl-glucosamine + UDP-N-acetyl-D-glucosamine + UDPglucose + UDPgalactose => Periplasmic O antigen group O:51 repeat unit on undecaprenyl diphosphate carrier + 4 UDP  (cytosol)

4. GDP-L-colitose synthase
   GDP-4-dehydro-3,6-dideoxy-alpha-D-mannose + H+ + NADH => GDP-beta-L-colitose + NAD+  (cytosol)

5. Lumped glycosyltransferase reactions in Oag 50 repeat unit formation
   GDP-beta-L-colitose + N-acetyl-alpha-D-galactosaminyl-diphospho-ditrans,octacis-undecaprenol + 2 GDP-D-mannose + UDP-N-acetyl-D-glucosamine => Cytoplasmic O antigen group O:18 repeat unit on undecaprenyl diphosphate carrier + 3 GDP C10H12N5O11P2 + UDP  (cytosol)

6. Lumped glycosyltransferase reactions group O:11: mannosyltransferase, rhamnosyltransferase, galactosyltransferase
   DTDP-L-rhamnose + GDP-D-mannose + UDPgalactose + Undecaprenyl diphospho N-acetyl-glucosamine => Periplasmic O antigen group O:11 repeat unit on undecaprenyl diphosphate carrier + DTDP C10H13N2O11P2 + GDP C10H12N5O11P2 + UDP  (cytosol)

Subsystem: Lipopolysaccharide biosynthesis